Gut microbiome atlas model msp_1382: Reactions with no subsystem (part 2 of 2)
Organism: Clostridiales bacterium CIM:MAG 1534 (metagenomic species pangenome msp_1382)
329 reactions.

- NADPH + H+ + CoA-disulfide → NADP + 2 CoA in the cytosol. CoA:NADP+ oxidoreductase (EC 1.8.1.14), no gene assigned.
- H2O + 5'-Ribonucleotide → Phosphate + H+ + Ribonucleoside in the cytosol. 5'-ribonucleotide phosphohydrolase (EC 3.1.3.5), no gene assigned.
- ATP + CoA + H+ + fa1 → PPi + AMP + fa1coa in the cytosol. FACOAL140(ISO) (EC 6.2.1.3), no gene assigned.
- ATP + CoA + H+ + fa4 → PPi + AMP + fa4coa in the cytosol. FACOAL150(anteiso) (EC 6.2.1.3), no gene assigned.
- ATP + CoA + H+ + fa3 → PPi + AMP + fa3coa in the cytosol. FACOAL150(ISO) (EC 6.2.1.3), no gene assigned.
- ATP + CoA + H+ + fa6 → PPi + AMP + fa6coa in the cytosol. FACOAL160(ISO) (EC 6.2.1.3), no gene assigned.
- ATP + CoA + H+ + fa12 → PPi + AMP + fa12coa in the cytosol. FACOAL170(anteiso) (EC 6.2.1.3), no gene assigned.
- ATP + CoA + H+ + fa11 → PPi + AMP + fa11coa in the cytosol. FACOAL170(ISO) (EC 6.2.1.3), no gene assigned.
- H2S2O3 + O-Acetyl-L-serine + trdrd → Acetate + Sulfite + L-Cysteine + trdox in the cytosol. cysteine synthase (Thiosulfate) (EC 4.2.99.8, 2.5.1.47, 2.5.1.49), no gene assigned.
- Selenocysteine + O-Acetylhomoserine ⇌ Acetate + H+ + Selenocystathionine in the cytosol. O-Acetylhomoserine succinate-lyase (adding cysteine) (EC 2.5.1.48), no gene assigned.
- H2O + Selenocystathionine ⇌ NH3 + 2-Oxobutyrate + Selenocysteine in the cytosol. Selenocystathionine Lysteine-lyase (deaminating) (EC 4.4.1.1), no gene assigned.
- NADH + NH3 + 2-Oxo acid → H2O + NAD + alpha-Amino acid in the cytosol. rxn05778 (EC 1.4.1.1, 1.4.1.2, 1.4.1.3, 1.4.1.4, 1.4.1.5, 1.4.1.7, 1.4.1.8, 1.4.1.9, 1.4.1.10, 1.4.1.12, 1.4.1.15, 1.4.1.19, 1.4.1.20), no gene assigned.
- NADPH + NH3 + 2-Oxo acid → H2O + NADP + alpha-Amino acid in the cytosol. rxn05779 (EC 1.4.1.1, 1.4.1.2, 1.4.1.3, 1.4.1.4, 1.4.1.5, 1.4.1.7, 1.4.1.8, 1.4.1.9, 1.4.1.10, 1.4.1.12, 1.4.1.15, 1.4.1.19, 1.4.1.20), no gene assigned.
- NADH + H+ + Ketone → NAD + Secondary alcohol in the cytosol. Secondary_alcohol:NAD+ oxidoreductase (EC 1.1.1.1), no gene assigned.
- 2 NADH + H+ + L-Histidine → H2O + 2 NAD + L-Histidinal in the cytosol. L-Histidinal:NAD+ oxidoreductase (EC 1.1.1.23), no gene assigned.
- 2 H2O + Lecithin → 2 Carboxylic acid + 2 H+ + Glycerophosphocholine in the cytosol. 2-Lysophosphatidylcholine acylhydrolase (EC 3.1.1.5), no gene assigned.
- H2O + Triglyceride → Carboxylic acid + H+ + 1,2-Diacyl-sn-glycerol in the cytosol. triacylglycerol acylhydrolase (EC 3.1.1.3, 3.1.1.34, 3.1.1.79), no gene assigned.
- H2O + 1,2-Diacyl-sn-glycerol → Carboxylic acid + H+ + 2-Glyceride in the cytosol. 1,2-Diacyl-sn-glycerol acylhydrolase (EC 3.1.1.3), no gene assigned.
- NADH + H+ + trans-2,3-Dehydroacyl-[acyl-carrier protein] → NAD + Acyl-[acyl-carrier protein] in the cytosol. acyl-[acyl-carrier-protein]:NAD+ oxidoreductase (EC 1.3.1.9), no gene assigned.
- NADH + H+ + Q → NAD + QH2 in the cytosol. NADH:ubiquinone oxidoreductase (EC 1.6.5.3), no gene assigned.
- H2O + Protein tyrosine phosphate → Phosphate + H+ + Protein tyrosine in the cytosol. Protein-tyrosine-phosphate phosphohydrolase (EC 3.1.3.48), no gene assigned.
- S-Adenosyl-L-methionine + DNA adenine → S-Adenosyl-homocysteine + H+ + DNA 6-methylaminopurine in the cytosol. rxn06285 (EC 2.1.1.72), no gene assigned.
- tRNA uridine → tRNA pseudouridine in the cytosol. tRNA-uridine uracilmutase (EC 5.4.99.12), no gene assigned.
- H2O + alpha-L-Fucoside → Alcohol + L-Fucose in the cytosol. alpha-L-fucoside fucohydrolase (EC 3.2.1.51), no gene assigned.
- H2O + GM3 → Neu5Ac + LacCer in the cytosol. rxn06394 (EC 3.2.1.18), no gene assigned.
- Base Q + tRNA guanine → H+ + Guanine + tRNA queuine in the cytosol. tRNA-guanine:queuine tRNA-ribosyltransferase (EC 2.4.2.29), no gene assigned.
- H2O + S-(2-Hydroxyacyl)glutathione → GSH + 2-Hydroxy carboxylate in the cytosol. S-(2-Hydroxyacyl)glutathione hydrolase (EC 3.1.2.6), no gene assigned.
- Ribonucleoside triphosphate + trdrd → H2O + 2'-Deoxyribonucleoside triphosphate + trdox in the cytosol. 2'-Deoxyribonucleoside triphosphate:oxydized-thioredoxin (EC 1.17.4.2), no gene assigned.
- H2O + DGDG → Galactose + MGDG in the cytosol. Digalactosyl-diacylglycerol galactohydrolase (EC 3.2.1.22), no gene assigned.
- ATP + H+ + BIOT + Apo-[acetyl-CoA carboxylase] → PPi + AMP + Holo-[acetyl-CoA carboxylase] in the cytosol. Biotin:apo-[acetyl-CoA:carbondioxide ligase (ADP-forming)] ligase (EC 6.3.4.15), no gene assigned.
- H2O + GD1a → Neu5Ac + GM1 in the cytosol. rxn06760 (EC 3.2.1.18), no gene assigned.
- H2O + GM1 → Galactose + GM2 in the cytosol. D-Galactosyl-N-acetyl-D-galactosaminyl-(N-acetylneuraminyl)-D- (EC 3.2.1.23), no gene assigned.
- H2O + GM2 → Neu5Ac + GA2 in the cytosol. rxn06752 (EC 3.2.1.18), no gene assigned.
- H2O + Cyanoglycoside → D-Glucose + Cyanohydrin in the cytosol. Cyanoglycoside glucohydrolase (EC 3.2.1.21), no gene assigned.
- cis-3-Chloro-2-propene-1-ol → 2 H+ + cis-3-Chloroallyl aldehyde in the cytosol. rxn06889 (EC 1.1.1.1), no gene assigned.
- 2 H+ + O2- + Reduced rubredoxin ⇌ H2O2 + Oxidized rubredoxin in the cytosol. rubredoxin:superoxide oxidoreductase (EC 1.15.1.2), no gene assigned.
- NH3 + Amide → H2O + H+ + Amidines in the cytosol. rxn07059 (EC 3.5.3.5, 3.5.3.6, 3.5.3.9, 3.5.3.12, 3.5.3.13), no gene assigned.
- NADPH + H+ + 3-oxo-cis-dodec-5-enoyl-[acyl-carrier protein] → NADP + (R)-3-hydroxy-cis-dodec-5-enoyl-[acyl-carrier protein] in the cytosol. 3-oxoacyl-[acyl-carrier-protein] reductase (n-C12:1) (EC 1.1.1.100), no gene assigned.
- NADPH + H+ + 3-oxo-cis-myristol-7-eoyl-[acyl-carrier protein] → NADP + (R)-3-hydroxy-cis-myristol-7-eoyl-[acyl-carrier protein] in the cytosol. 3-oxoacyl-[acyl-carrier-protein] reductase (n-C14:1) (EC 1.1.1.100), no gene assigned.
- NADPH + H+ + 3-oxo-cis-palm-9-eoyl-[acyl-carrier protein] → NADP + (R)-3-hydroxy-cis-palm-9-eoyl-[acyl-carrier protein] in the cytosol. 3-oxoacyl-[acyl-carrier-protein] reductase (n-C16:1) (EC 1.1.1.100), no gene assigned.
- NADPH + H+ + 3-Oxooctadecanoyl-[acyl-carrier protein] → NADP + R-3-Hydroxyoctadecanoyl-acyl-carrierprotein- in the cytosol. 3-oxoacyl-[acyl-carrier-protein] reductase (n-C18:0) (EC 1.1.1.100), no gene assigned.
- NADPH + H+ + 3-oxo-cis-vacc-11-enoyl-[acyl-carrier protein] → NADP + (R)-3-hydroxy-cis-vacc-11-enoyl-[acyl-carrier protein] in the cytosol. 3-oxoacyl-[acyl-carrier-protein] reductase (n-C18:1) (EC 1.1.1.100), no gene assigned.
- NADPH + H+ + Acetoacetyl-ACP → NADP + (R)-3-Hydroxyacyl-[acyl-carrier protein] in the cytosol. 3-oxoacyl-[acyl-carrier-protein] reductase (n-C4:0) (EC 1.1.1.100), no gene assigned.
- ATP + 1,2-Diacyl-sn-glycerol didodecanoyl → ADP + 1,2-didodecanoyl-sn-glycerol 3-phosphate in the cytosol. diacylglycerol kinase (n-C12:0) (EC 2.7.1.107), no gene assigned.
- ATP + 1,2-Diacyl-sn-glycerol ditetradecanoyl → ADP + 1,2-ditetradecanoyl-sn-glycerol 3-phosphate in the cytosol. diacylglycerol kinase (n-C14:0) (EC 2.7.1.107), no gene assigned.
- ATP + 1,2-Diacyl-sn-glycerol ditetradec-7-enoyl → ADP + 1,2-ditetradec-7-enoyl-sn-glycerol 3-phosphate in the cytosol. diacylglycerol kinase (n-C14:1) (EC 2.7.1.107), no gene assigned.
- ATP + 1,2-Diacyl-sn-glycerol dihexadecanoyl → ADP + 1,2-dihexadecanoyl-sn-glycerol 3-phosphate in the cytosol. diacylglycerol kinase (n-C16:0) (EC 2.7.1.107), no gene assigned.
- ATP + 1,2-Diacyl-sn-glycerol dihexadec-9-enoyl → ADP + 1,2-dihexadec-9-enoyl-sn-glycerol 3-phosphate in the cytosol. diacylglycerol kinase (n-C16:1) (EC 2.7.1.107), no gene assigned.
- ATP + 1,2-Diacyl-sn-glycerol dioctadecanoyl → ADP + 1,2-dioctadecanoyl-sn-glycerol 3-phosphate in the cytosol. diacylglycerol kinase (n-C18:0) (EC 2.7.1.107), no gene assigned.
- ATP + 1,2-Diacyl-sn-glycerol dioctadec-11-enoyl → ADP + 1,2-dioctadec-11-enoyl-sn-glycerol 3-phosphate in the cytosol. diacylglycerol kinase (n-C18:1) (EC 2.7.1.107), no gene assigned.
- NADH + H+ + trans-3-cis-5-dodecenoyl-[acyl-carrier protein] → NAD + cis-dodec-5-enoyl-[acyl-carrier protein] in the cytosol. enoyl-[acyl-carrier-protein] reductase (NADH) (n-C12:1) (EC 1.3.1.9), no gene assigned.
- NADH + H+ + trans-3-cis-7-myristoleoyl-[acyl-carrier protein] → NAD + Tetradecenoyl-ACP in the cytosol. enoyl-[acyl-carrier-protein] reductase (NADH) (n-C14:1) (EC 1.3.1.9), no gene assigned.
- NADH + H+ + trans-3-cis-9-palmitoleoyl-[acyl-carrier protein] → NAD + Hexadecenoyl-ACP in the cytosol. enoyl-[acyl-carrier-protein] reductase (NADH) (n-C16:1) (EC 1.3.1.9), no gene assigned.
- NADH + H+ + trans-octadec-2-enoyl-[acyl-carrier protein] → NAD + Octadecanoyl-ACP in the cytosol. enoyl-[acyl-carrier-protein] reductase (NADH) (n-C18:0) (EC 1.3.1.9), no gene assigned.
- NADH + H+ + trans-3-cis-11-vacceoyl-[acyl-carrier protein] → NAD + Octadecenoyl-ACP in the cytosol. enoyl-[acyl-carrier-protein] reductase (NADH) (n-C18:1) (EC 1.3.1.9), no gene assigned.
- ATP + CoA + H+ + Decanoate → PPi + AMP + Decanoyl-CoA in the cytosol. fatty-acid-CoA ligase (decanoate transport via vectoral Co-A coupling) (EC 6.2.1.3), no gene assigned.
- ATP + CoA + H+ + Hexanoate → PPi + AMP + Hexanoyl-CoA in the cytosol. fatty-acid-CoA ligase (hexanoate transport via vectoral Co-A coupling) (EC 6.2.1.3), no gene assigned.
- ATP + CoA + H+ + octanoate → PPi + AMP + Octanoyl-CoA in the cytosol. fatty-acid-CoA ligase (octanoate transport via vectoral Co-A coupling) (EC 6.2.1.3), no gene assigned.
- H2O + Glycerophosphoserine → L-Serine + Glycerol-3-phosphate in the cytosol. Glycerophosphodiester phosphodiesterase (Glycerophosphoserine) (EC 3.1.4.46), no gene assigned.
- L-Serine + CDP-1,2-didodecanoylglycerol → CMP + H+ + phosphatidylserine didodecanoyl in the cytosol. Phosphatidylserine syntase (n-C12:0) (EC 2.7.8.8), no gene assigned.
- 2 H+ + phosphatidylserine didodecanoyl ⇌ CO2 + phosphatidylethanolamine didodecanoyl in the cytosol. Phosphatidylserine decarboxylase (n-C12:0) (EC 4.1.1.65), no gene assigned.
- L-Serine + CDP-1,2-ditetradecanoylglycerol → CMP + H+ + phosphatidylserine ditetradecanoyl in the cytosol. Phosphatidylserine syntase (n-C14:0) (EC 2.7.8.8), no gene assigned.
- 2 H+ + phosphatidylserine ditetradecanoyl ⇌ CO2 + phosphatidylethanolamine ditetradecanoyl in the cytosol. Phosphatidylserine decarboxylase (n-C14:0) (EC 4.1.1.65), no gene assigned.
- L-Serine + CDP-1,2-ditetradec-7-enoylglycerol → CMP + H+ + phosphatidylserine ditetradec-7-enoyl in the cytosol. Phosphatidylserine syntase (n-C14:1) (EC 2.7.8.8), no gene assigned.
- 2 H+ + phosphatidylserine ditetradec-7-enoyl ⇌ CO2 + phosphatidylethanolamine ditetradec-7-enoyl in the cytosol. Phosphatidylserine decarboxylase (n-C14:1) (EC 4.1.1.65), no gene assigned.
- L-Serine + CDP-1,2-dihexadecanoylglycerol → CMP + H+ + phosphatidylserine dihexadecanoyl in the cytosol. Phosphatidylserine syntase (n-C16:0) (EC 2.7.8.8), no gene assigned.
- 2 H+ + phosphatidylserine dihexadecanoyl ⇌ CO2 + phosphatidylethanolamine dihexadecanoyl in the cytosol. Phosphatidylserine decarboxylase (n-C16:0) (EC 4.1.1.65), no gene assigned.
- L-Serine + CDP-1,2-dihexadec-9-enoylglycerol → CMP + H+ + phosphatidylserine dihexadec-9-enoyl in the cytosol. Phosphatidylserine syntase (n-C16:1) (EC 2.7.8.8), no gene assigned.
- 2 H+ + phosphatidylserine dihexadec-9-enoyl ⇌ CO2 + phosphatidylethanolamine dihexadec-9enoyl in the cytosol. Phosphatidylserine decarboxylase (n-C16:1) (EC 4.1.1.65), no gene assigned.
- L-Serine + CDP-1,2-dioctadecanoylglycerol → CMP + H+ + phosphatidylserine dioctadecanoyl in the cytosol. Phosphatidylserine syntase (n-C18:0) (EC 2.7.8.8), no gene assigned.
- 2 H+ + phosphatidylserine dioctadecanoyl ⇌ CO2 + phosphatidylethanolamine dioctadecanoyl in the cytosol. Phosphatidylserine decarboxylase (n-C18:0) (EC 4.1.1.65), no gene assigned.
- L-Serine + CDP-1,2-dioctadec-11-enoylglycerol → CMP + H+ + phosphatidylserine dioctadec-11-enoyl in the cytosol. Phosphatidylserine syntase (n-C18:1) (EC 2.7.8.8), no gene assigned.
- 2 H+ + phosphatidylserine dioctadec-11-enoyl ⇌ CO2 + phosphatidylethanolamine dioctadec-11-enoyl in the cytosol. Phosphatidylserine decarboxylase (n-C18:1) (EC 4.1.1.65), no gene assigned.
- L-Serine + CDP-diacylglycerol → CMP + phosphatidylserine (Ecoli) in the cytosol. Phosphatidylserine syntase (Ecoli) (EC 2.7.8.8), no gene assigned.
- H+ + phosphatidylserine (Ecoli) → CO2 + Phosphatidylethanolamine (Ecoli) in the cytosol. Phosphatidylserine decarboxylase (Ecoli) (EC 4.1.1.65), no gene assigned.
- L-Serine + CDP-1,2-diisoheptadecanoylglycerol → CMP + H+ + Diisoheptadecanoylphosphatidylserine in the cytosol. isoheptadecanoyl-CDPdiacylglycerol-serine O-phosphatidyltransferase (EC 2.7.8.8), no gene assigned.
- L-Serine + CDP-1,2-dianteisoheptadecanoylglycerol → CMP + H+ + Dianteisoheptadecanoylphosphatidylserine in the cytosol. anteisoheptadecanoyl-CDPdiacylglycerol-serine O-phosphatidyltransferase (EC 2.7.8.8), no gene assigned.
- L-Serine + CDP-1,2-diisotetradecanoylglycerol → CMP + H+ + Diisotetradecanoylphosphatidylserine in the cytosol. isotetradecanoyl-CDPdiacylglycerol-serine O-phosphatidyltransferase (EC 2.7.8.8), no gene assigned.
- L-Serine + CDP-1,2-diisopentadecanoylglycerol → CMP + H+ + Diisopentadecanoylphosphatidylserine in the cytosol. isopentadecanoyl-CDPdiacylglycerol-serine O-phosphatidyltransferase (EC 2.7.8.8), no gene assigned.
- L-Serine + CDP-1,2-dianteisopentadecanoylglycerol → CMP + H+ + Dianteisopentadecanoylphosphatidylserine in the cytosol. anteisopentadecanoyl-CDPdiacylglycerol-serine O-phosphatidyltransferase (EC 2.7.8.8), no gene assigned.
- L-Serine + CDP-1,2-diisohexadecanoylglycerol → CMP + H+ + Diisohexadecanoylphosphatidylserine in the cytosol. isohexadecanoyl-CDPdiacylglycerol-serine O-phosphatidyltransferase (EC 2.7.8.8), no gene assigned.
- H2O + 1-Acyl-sn-glycero-3-phosphoethanolamine dodecanoyl → H+ + Glycerophosphoethanolamine + ddca in the cytosol. Lysophospholipase L1 (2-acylglycerophosphoethanolamine, n-C12:0) (periplasm) (EC 3.1.1.5), no gene assigned.
- H2O + 1-Acyl-sn-glycero-3-phosphoethanolamine tetradecanoyl → H+ + Glycerophosphoethanolamine + Myristic acid in the cytosol. Lysophospholipase L1 (2-acylglycerophosphoethanolamine, n-C14:0) (periplasm) (EC 3.1.1.5), no gene assigned.
- H2O + 1-Acyl-sn-glycero-3-phosphoethanolamine tetradec-7-enoyl → H+ + Glycerophosphoethanolamine + tetradecenoate in the cytosol. Lysophospholipase L1 (2-acylglycerophosphoethanolamine, n-C14:1) (periplasm) (EC 3.1.1.5), no gene assigned.
- H2O + 1-Acyl-sn-glycero-3-phosphoethanolamine hexadecanoyl → H+ + Palmitate + Glycerophosphoethanolamine in the cytosol. Lysophospholipase L1 (2-acylglycerophosphoethanolamine, n-C16:0) (periplasm) (EC 3.1.1.5), no gene assigned.
- H2O + 1-Acyl-sn-glycero-3-phosphoethanolamine hexadec-9-enoyl → H+ + Glycerophosphoethanolamine + hexadecenoate in the cytosol. Lysophospholipase L1 (2-acylglycerophosphoethanolamine, n-C16:1) (periplasm) (EC 3.1.1.5), no gene assigned.
- H2O + H+ + L-2-Lysophosphatidylethanolamine → Glycerophosphoethanolamine + ocdca in the cytosol. Lysophospholipase L1 (2-acylglycerophosphoethanolamine, n-C18:0) (periplasm) (EC 3.1.1.5), no gene assigned.
- H2O + L-2-Lysophosphatidylethanolamine → H+ + Glycerophosphoethanolamine + octadecenoate in the cytosol. Lysophospholipase L1 (2-acylglycerophosphoethanolamine, n-C18:1) (periplasm) (EC 3.1.1.5), no gene assigned.
- H2O + 1-Acyl-sn-glycero-3-phosphoglycerol dodecanoyl → H+ + ddca + Glycerophosphoglycerol in the cytosol. Lysophospholipase L1 (2-acylglycerophosphoglycerol, n-C12:0) (periplasm) (EC 3.1.1.5), no gene assigned.
- H2O + Glycerophosphoglycerol → Glycerol-3-phosphate + Glycerol in the cytosol. Glycerophosphodiester phosphodiesterase (Glycerophosphoglycerol) (EC 3.1.4.46), no gene assigned.
- H2O + 1-Acyl-sn-glycero-3-phosphoglycerol tetradecanoyl → H+ + Glycerophosphoglycerol + Myristic acid in the cytosol. Lysophospholipase L1 (2-acylglycerophosphoglycerol, n-C14:0) (periplasm) (EC 3.1.1.5), no gene assigned.
- H2O + 1-Acyl-sn-glycero-3-phosphoglycerol tetradec-7-enoyl → H+ + Glycerophosphoglycerol + tetradecenoate in the cytosol. Lysophospholipase L1 (2-acylglycerophosphoglycerol, n-C14:1) (periplasm) (EC 3.1.1.5), no gene assigned.
- H2O + 1-Acyl-sn-glycero-3-phosphoglycerol hexadecanoyl → H+ + Palmitate + Glycerophosphoglycerol in the cytosol. Lysophospholipase L1 (2-acylglycerophosphoglycerol, n-C16:0) (periplasm) (EC 3.1.1.5), no gene assigned.
- H2O + 1-Acyl-sn-glycero-3-phosphoglycerol hexadec-9-enoyl → H+ + Glycerophosphoglycerol + hexadecenoate in the cytosol. Lysophospholipase L1 (2-acylglycerophosphoglycerol, n-C16:1) (periplasm) (EC 3.1.1.5), no gene assigned.
- H2O + 1-Acyl-sn-glycero-3-phosphoglycerol octadecanoyl → H+ + ocdca + Glycerophosphoglycerol in the cytosol. Lysophospholipase L1 (2-acylglycerophosphoglycerol, n-C18:0) (periplasm) (EC 3.1.1.5), no gene assigned.
- H2O + 1-Acyl-sn-glycero-3-phosphoglycerol octadec-11-enoyl → H+ + Glycerophosphoglycerol + octadecenoate in the cytosol. Lysophospholipase L1 (2-acylglycerophosphoglycerol, n-C18:1) (periplasm) (EC 3.1.1.5), no gene assigned.
- H2O + 2-dodecanoyl-sn-glycerol 3-phosphate → H+ + Glycerol-3-phosphate + ddca in the cytosol. Lysophospholipase L2 (2-acylglycerophosphotidate, n-C12:0) (EC 3.1.1.5), no gene assigned.
- H2O + 2-tetradecanoyl-sn-glycerol 3-phosphate → H+ + Glycerol-3-phosphate + Myristic acid in the cytosol. Lysophospholipase L2 (2-acylglycerophosphotidate, n-C14:0) (EC 3.1.1.5), no gene assigned.
- H2O + 2-tetradec-7-enoyl-sn-glycerol 3-phosphate → H+ + Glycerol-3-phosphate + tetradecenoate in the cytosol. Lysophospholipase L2 (2-acylglycerophosphotidate, n-C14:1) (EC 3.1.1.5), no gene assigned.
- H2O + 2-hexadecanoyl-sn-glycerol 3-phosphate → H+ + Glycerol-3-phosphate + Palmitate in the cytosol. Lysophospholipase L2 (2-acylglycerophosphotidate, n-C16:0) (EC 3.1.1.5), no gene assigned.
- H2O + 2-hexadec-9-enoyl-sn-glycerol 3-phosphate → H+ + Glycerol-3-phosphate + hexadecenoate in the cytosol. Lysophospholipase L2 (2-acylglycerophosphotidate, n-C16:1) (EC 3.1.1.5), no gene assigned.
- H2O + 2-octadecanoyl-sn-glycerol 3-phosphate → H+ + Glycerol-3-phosphate + ocdca in the cytosol. Lysophospholipase L2 (2-acylglycerophosphotidate, n-C18:0) (EC 3.1.1.5), no gene assigned.
- H2O + 2-octadec-11-enoyl-sn-glycerol 3-phosphate → H+ + Glycerol-3-phosphate + octadecenoate in the cytosol. Lysophospholipase L2 (2-acylglycerophosphotidate, n-C18:1) (EC 3.1.1.5), no gene assigned.
- H2O + 2-Acyl-sn-glycero-3-phosphoethanolamine dodecanoyl → H+ + Glycerophosphoethanolamine + ddca in the cytosol. Lysophospholipase L2 (2-acylglycerophosphoethanolamine, n-C12:0) (EC 3.1.1.5), no gene assigned.
- H2O + 2-Acyl-sn-glycero-3-phosphoethanolamine tetradecanoyl → H+ + Glycerophosphoethanolamine + Myristic acid in the cytosol. Lysophospholipase L2 (2-acylglycerophosphoethanolamine, n-C14:0) (EC 3.1.1.5), no gene assigned.
- H2O + 2-Acyl-sn-glycero-3-phosphoethanolamine tetradec-7-enoyl → H+ + Glycerophosphoethanolamine + tetradecenoate in the cytosol. Lysophospholipase L2 (2-acylglycerophosphoethanolamine, n-C14:1) (EC 3.1.1.5), no gene assigned.
- H2O + 2-Acyl-sn-glycero-3-phosphoethanolamine (n-C16:0) → H+ + Palmitate + Glycerophosphoethanolamine in the cytosol. Lysophospholipase L2 (2-acylglycerophosphoethanolamine, n-C16:0) (EC 3.1.1.5), no gene assigned.
- H2O + 2-Acyl-sn-glycero-3-phosphoethanolamine hexadec-9-enoyl → H+ + Glycerophosphoethanolamine + hexadecenoate in the cytosol. Lysophospholipase L2 (2-acylglycerophosphoethanolamine, n-C16:1) (EC 3.1.1.5), no gene assigned.
- H2O + 2-Acyl-sn-glycero-3-phosphoethanolamine (n-C18:0) → H+ + Glycerophosphoethanolamine + ocdca in the cytosol. Lysophospholipase L2 (2-acylglycerophosphoethanolamine, n-C18:0) (EC 3.1.1.5), no gene assigned.
- H2O + 2-Acyl-sn-glycero-3-phosphoethanolamine octadec-11-enoyl → H+ + Glycerophosphoethanolamine + octadecenoate in the cytosol. Lysophospholipase L2 (2-acylglycerophosphoethanolamine, n-C18:1) (EC 3.1.1.5), no gene assigned.
- H2O + 2-Acyl-sn-glycero-3-phosphoglycerol dodecanoyl → H+ + ddca + Glycerophosphoglycerol in the cytosol. Lysophospholipase L2 (2-acylglycerophosphoglycerol, n-C12:0) (EC 3.1.1.5), no gene assigned.
- H2O + 2-Acyl-sn-glycero-3-phosphoglycerol tetradecanoyl → H+ + Glycerophosphoglycerol + Myristic acid in the cytosol. Lysophospholipase L2 (2-acylglycerophosphoglycerol, n-C14:0) (EC 3.1.1.5), no gene assigned.
- H2O + 2-Acyl-sn-glycero-3-phosphoglycerol tetradec-7-enoyl → H+ + Glycerophosphoglycerol + tetradecenoate in the cytosol. Lysophospholipase L2 (2-acylglycerophosphoglycerol, n-C14:1) (EC 3.1.1.5), no gene assigned.
- H2O + 2-Acyl-sn-glycero-3-phosphoglycerol hexadecanoyl → H+ + Palmitate + Glycerophosphoglycerol in the cytosol. Lysophospholipase L2 (2-acylglycerophosphoglycerol, n-C16:0) (EC 3.1.1.5), no gene assigned.
- H2O + 2-Acyl-sn-glycero-3-phosphoglycerol hexadec-9-enoyl → H+ + Glycerophosphoglycerol + hexadecenoate in the cytosol. Lysophospholipase L2 (2-acylglycerophosphoglycerol, n-C16:1) (EC 3.1.1.5), no gene assigned.
- H2O + 2-Acyl-sn-glycero-3-phosphoglycerol octadecanoyl → H+ + ocdca + Glycerophosphoglycerol in the cytosol. Lysophospholipase L2 (2-acylglycerophosphoglycerol, n-C18:0) (EC 3.1.1.5), no gene assigned.
- H2O + 2-Acyl-sn-glycero-3-phosphoglycerol octadec-11-enoyl → H+ + Glycerophosphoglycerol + octadecenoate in the cytosol. Lysophospholipase L2 (2-acylglycerophosphoglycerol, n-C18:1) (EC 3.1.1.5), no gene assigned.
- ATP + L-Lysine + H+ + tRNA(Lys) → PPi + AMP + L-Lysine-tRNA (Lys) in the cytosol. Lysyl-tRNA synthetase (EC 6.1.1.6), no gene assigned.
- H2O + two disacharide linked murein units, pentapeptide crosslinked tetrapeptide (A2pm->D-ala) (middle of chain) ⇌ Ala-Ala + two disacharide linked murein units, tripeptide crosslinked tetrapeptide (A2pm->D-ala) (middle of chain) in the cytosol. murein L,D-carboxypeptidase (murein5px4p) (periplasm) (EC 3.4.17.13), no gene assigned.
- H2O + two linked disacharide pentapeptide murein units (uncrosslinked, middle of chain) ⇌ Ala-Ala + two linked disacharide pentapeptide and tripeptide murein units (uncrosslinked, middle of chain) in the cytosol. murein L,D-carboxypeptidase (murein5p5p) (periplasm) (EC 3.4.17.13), no gene assigned.
- H2O + dIMP → Phosphate + H+ + Deoxyinosine in the cytosol. 5'-nucleotidase (dIMP) (EC 3.1.3.5), no gene assigned.
- H2O + GTP → H+ + Guanosine + Triphosphate in the cytosol. Nucleoside triphosphate tripolyhydrolase (EC 3.1.5.1), no gene assigned.
- 3-phosphoadenylylsulfate + glutaredoxin (reduced) → Adenosine 3-5-bisphosphate + Sulfite + glutaredoxin (oxidized) in the cytosol. phosphoadenylyl-sulfate reductase (glutaredoxin) (EC 1.8.4.8), no gene assigned.
- H2O + Adenosine 3-5-bisphosphate → Phosphate + AMP + H+ in the cytosol. Adenosine 3',5'-bisphosphate 3'(2')-phosphohydrolase (EC 3.1.3.7), no gene assigned.
- H2O + ATP + GTP + Sulfate → Phosphate + PPi + GDP + APS in the cytosol. Sulfate adenyltransferase (EC 2.7.7.4), no gene assigned.
- APS + trdrd → AMP + Sulfite + trdox in the cytosol. APSPTi (EC 1.8.4.10), no gene assigned.
- Amylose ⇌ Glycogen in the cytosol. 1,4-alpha-glucan branching enzyme (EC 2.4.1.18), no gene assigned.
- Phosphate + H+ + Glycogen ⇌ Glucose-1-phosphate + glycogen(n-1) in the cytosol. cpd00155 phosphorylase (EC 2.4.1.1), no gene assigned.
- Phosphate + H+ + branching glycogen ⇌ Glucose-1-phosphate + glycogen(n-1)branch in the cytosol. glycogen phosphorylase (EC 2.4.1.1), no gene assigned.
- ADPglucose + glycogen(n-1) ⇌ ADP + Glycogen in the cytosol. glycogen synthase (ADPGlc) (EC 2.4.1.21), no gene assigned.
- Glycogen ⇌ branching glycogen in the cytosol. 1,4-alpha-glucan branching enzyme (glycogen -> bglycogen) (EC 2.4.1.18), no gene assigned.
- NADH + L-Glutamyl 5-phosphate ⇌ NAD + Phosphate + L-Glutamate5-semialdehyde in the cytosol. glutamate-5-semialdehyde dehydrogenase (EC 1.2.1.41), no gene assigned.
- ATP + CoA + H+ + hexacosanoate → PPi + AMP + Hexacosanoyl-CoA in the cytosol. fatty-acid--CoA ligase (n-C26:0), peroxisomal (EC 6.2.1.3), no gene assigned.
- ATP + CoA + H+ + tetracosanoate → PPi + AMP + Lignoceroyl-CoA in the cytosol. fatty-acid--CoA ligase (n-C24:0), peroxisomal (EC 6.2.1.3), no gene assigned.
- ATP + CoA + H+ + octadecynoate → PPi + AMP + Octadecynoyl-CoA in the cytosol. fatty-acid--CoA ligase (octadecynoate) (EC 6.2.1.3), no gene assigned.
- AIR → Phosphate + Glycolaldehyde + Toxopyrimidine in the cytosol. 4-amino-5-hydroxymethyl-2-methylpyrimidine synthetase, no gene assigned.
- Starch ⇌ Dextrin in the cytosol. alpha-amylase (EC 3.2.1.1), no gene assigned.
- ATP + CoA + Fatty acid (Iso-C16:1) → PPi + AMP + Iso-C16:1 CoA in the cytosol. fatty-acid--CoA ligase (Iso-C16:1) (EC 6.2.1.3), no gene assigned.
- ATP + CoA + Fatty acid (Anteiso-C17:1) → PPi + AMP + Anteiso-C17:1 CoA in the cytosol. fatty-acid--CoA ligase (anteiso-C17:1) (EC 6.2.1.3), no gene assigned.
- ATP + CoA + Fatty acid (Iso-C17:1) → PPi + AMP + Iso-C17:1 CoA in the cytosol. fatty-acid--CoA ligase (Iso-C17:1) (EC 6.2.1.3), no gene assigned.
- NAD + TTP → NADP + dTDP in the cytosol. NAD kinase (dTTP) (EC 2.7.1.23), no gene assigned.
- CO2 + Diisoheptadecanoylphosphatidylethanolamine → 2 H+ + Diisoheptadecanoylphosphatidylserine in the cytosol. isoheptadecanoyl-phosphatidylserine decarboxylase (EC 4.1.1.65), no gene assigned.
- CO2 + Dianteisoheptadecanoylphosphatidylethanolamine → 2 H+ + Dianteisoheptadecanoylphosphatidylserine in the cytosol. anteisoheptadecanoyl-phosphatidylserine decarboxylase (EC 4.1.1.65), no gene assigned.
- CO2 + Diisotetradecanoylphosphatidylethanolamine → 2 H+ + Diisotetradecanoylphosphatidylserine in the cytosol. isotetradecanoyl-phosphatidylserine decarboxylase (EC 4.1.1.65), no gene assigned.
- CO2 + Diisopentadecanoylphosphatidylethanolamine → 2 H+ + Diisopentadecanoylphosphatidylserine in the cytosol. isopentadecanoyl-phosphatidylserine decarboxylase (EC 4.1.1.65), no gene assigned.
- CO2 + Dianteisopentadecanoylphosphatidylethanolamine → 2 H+ + Dianteisopentadecanoylphosphatidylserine in the cytosol. anteisopentadecanoyl-phosphatidylserine decarboxylase (EC 4.1.1.65), no gene assigned.
- CO2 + Diisohexadecanoylphosphatidylethanolamine → 2 H+ + Diisohexadecanoylphosphatidylserine in the cytosol. isohexadecanoyl-phosphatidylserine decarboxylase (EC 4.1.1.65), no gene assigned.
- ATP + 1,2-Diisoheptadecanoyl-sn-glycerol → ADP + 1,2-diisoheptadecanoyl-sn-glycerol 3-phosphate in the cytosol. isoheptadecanoyl-Diacylglycerol kinase (EC 2.7.1.107), no gene assigned.
- ATP + 1,2-Dianteisoheptadecanoyl-sn-glycerol → ADP + 1,2-dianteisoheptadecanoyl-sn-glycerol 3-phosphate in the cytosol. anteisoheptadecanoyl-Diacylglycerol kinase (EC 2.7.1.107), no gene assigned.
- ATP + 1,2-Diisotetradecanoyl-sn-glycerol → ADP + 1,2-diisotetradecanoyl-sn-glycerol 3-phosphate in the cytosol. isotetradecanoyl-Diacylglycerol kinase (EC 2.7.1.107), no gene assigned.
- ATP + 1,2-Diisopentadecanoyl-sn-glycerol → ADP + 1,2-diisopentadecanoyl-sn-glycerol 3-phosphate in the cytosol. isopentadecanoyl-Diacylglycerol kinase (EC 2.7.1.107), no gene assigned.
- ATP + 1,2-Dianteisopentadecanoyl-sn-glycerol → ADP + 1,2-dianteisopentadecanoyl-sn-glycerol 3-phosphate in the cytosol. anteisopentadecanoyl-Diacylglycerol kinase (EC 2.7.1.107), no gene assigned.
- ATP + 1,2-Diisohexadecanoyl-sn-glycerol → ADP + 1,2-diisohexadecanoyl-sn-glycerol 3-phosphate in the cytosol. isohexadecanoyl-Diacylglycerol kinase (EC 2.7.1.107), no gene assigned.
- ATP + CoA + H+ + fa1 → PPi + AMP + Iso-C14:0 CoA in the cytosol. fatty-acid--CoA ligase (Iso-C14:0) (EC 6.2.1.3), no gene assigned.
- ATP + CoA + H+ + fa4 → PPi + AMP + Anteiso-C15:0 CoA in the cytosol. fatty-acid--CoA ligase (anteiso-C15:0) (EC 6.2.1.3), no gene assigned.
- ATP + CoA + H+ + fa3 → PPi + AMP + Iso-C15:0 CoA in the cytosol. fatty-acid--CoA ligase (Iso-C15:0) (EC 6.2.1.3), no gene assigned.
- ATP + CoA + H+ + fa6 → PPi + AMP + Iso-C16:0 CoA in the cytosol. fatty-acid--CoA ligase (Iso-C16:0) (EC 6.2.1.3), no gene assigned.
- ATP + CoA + H+ + fa12 → PPi + AMP + Anteiso-C17:0 CoA in the cytosol. fatty-acid--CoA ligase (anteiso-C17:0) (EC 6.2.1.3), no gene assigned.
- ATP + CoA + H+ + fa11 → PPi + AMP + Iso-C17:0 CoA in the cytosol. fatty-acid--CoA ligase (Iso-C17:0) (EC 6.2.1.3), no gene assigned.
- S-Adenosyl-L-methionine + tRNA guanine → S-Adenosyl-homocysteine + H+ + tRNA containing N1-methylguanine in the cytosol. S-Adenosyl-L-methionine:tRNA (guanine-N1-)-methyltransferase (EC 2.1.1.31), no gene assigned.
- S-Adenosyl-L-methionine + tRNA guanine → S-Adenosyl-homocysteine + tRNA containing N7-methylguanine in the cytosol. S-Adenosyl-L-methionine:tRNA (guanine-N7-)-methyltransferase (EC 2.1.1.33), no gene assigned.
- H2O + Penicillin G → H+ + Benzylpenicilloic acid in the cytosol. rxn11599 (EC 3.5.2.6), no gene assigned.
- Fe2+ + Protoporphyrin ⇌ Heme + 2 H+ in the cytosol. ferrochelatase, no gene assigned.
- PPi + AICAR ⇌ PRPP + C04051 in the cytosol. adenine phosphoribosyltransferase (EC 2.4.2.7), no gene assigned.
- H2O + Crotonyl-CoA ⇌ 3-Hydroxybutyryl-CoA in the cytosol. 3-Hydroxybutyryl-CoA-hydratase, no gene assigned.
- NAD + 3-Hydroxybutyryl-CoA ⇌ NADH + H+ + Acetoacetyl-CoA in the cytosol. 3-Hydroxybutyryl-CoA-reductase, no gene assigned.
- NADP + H+ + ferrodoxin (reduced form 4:2) ⇌ NADPH + ferrodoxin (oxidized form 4:2) in the cytosol. ferredoxin-NADP reductase (EC 1.18.1.2), no gene assigned.
- L-Proline + Ubiquinone-8 → H+ + 1-Pyrroline-5-carboxylate + Ubiquinol-8 in the cytosol. proline oxidase (EC 1.5.1.2), no gene assigned.
- 2 Undecaprenyl-diphospho-N-acetylmuramoyl--N-acetylglucosamine-L-ala-D-glu-meso-2-6-diaminopimeloyl-D-ala-D-ala → 2 H+ + 2 Bactoprenyl diphosphate + two linked disacharide pentapeptide murein units (uncrosslinked, middle of chain) in the cytosol. Peptidoglycan subunit synthesis, no gene assigned.
- ATP + N-Acetyl-D-hexosamine ⇌ ADP + N-Acetyl-alpha-D-hexosamine 1-phosphate in the cytosol. ATP:N-acetyl-D-hexosamine 1-phosphotransferase (EC 2.7.1.162), no gene assigned.
- ATP + tRNA uridine + C15812 ⇌ PPi + AMP + C15811 + tRNA containing s2U in the cytosol. [enzyme]-S-sulfanylcysteine:tRNA-uridine sulfurtransferase(ATP-hydrolysing) (EC 2.8.1.4), no gene assigned.